Taurine and hypotaurine metabolism in Homo sapiens
Subsystem of Recon205_20150128 (opencobra/cobratoolbox), a genome-scale metabolic model of Homo sapiens. It holds 8 reactions and 6 genes.

1. cysteine oxidase, EC 1.13.11.20
   O2 + L-cysteine => 2 H+ + 3-Sulfino-L-alanine  (cytosol)
   Genes: CDO1
   Evidence: PMID 14514920

2. 3-Sulfino-L-alanine carboxy-lyase, EC 4.1.1.15
   2 H+ + 3-Sulfino-L-alanine => CO2 + Hypotaurine  (cytosol)
   Genes: (CSAD) or (GAD1) or (GAD2) or (GAD1)

3. Hypotaurine oxidase
   O2 + 2 Hypotaurine => 2 Taurine  (cytosol)
   Evidence: PMID 15189131
   Note: SAB mechanism follows uncertain information in PMID 15189131

4. taurine transport (sodium symport) (cytosol to peroxisome)
   Sodium [cytosol] + Taurine [cytosol] <=> Taurine [peroxisome] + Sodium [peroxisome]
   Genes: SLC6A6
   Evidence: PMID 8010975

5. hypotaurine:NAD+ oxidoreductase Taurine and hypotaurine metabolism EC:1.8.1.3
   H2O + NAD+ + Hypotaurine <=> H+ + NADH + Taurine  (cytosol)
   Evidence: PMID 13979247, 16680556, 7295801

6. Cysteamine:oxygen oxidoreductase Taurine and hypotaurine metabolism EC:1.13.11.19
   O2 + cysteaminium <=> H+ + Hypotaurine  (cytosol)
   Genes: ADO
   Evidence: PMID 17153586, 17581819, 3657558

7. cysteinesulfinic acid oxidase
   O2 + 2 H+ + 2 3-Sulfino-L-alanine => 2 L-cysteate(1-)  (cytosol)
   Note: as described in Bender (Nutritional biochmeistry of the vitamins, 2nd edition)  MM

8. 3-Sulfoalanine carboxy-lyase, EC 4.1.1.15
   H+ + L-cysteate(1-) => CO2 + Taurine  (cytosol)
   Genes: (CSAD) or (GAD1) or (GAD2) or (GAD1)